AA3 (Toepfer-Lab/C7-maize-syncom): Lysine metabolism
Organism: an organism or community that the file does not name
6 reactions and 3 genes.
The model file names no subsystems; reactions are grouped by the subsystem or pathway that their identifiers have in BiGG, VMH, KEGG or MetaCyc, so a group may be only a fragment of its pathway.

1. Lysine oxygenase, EC 1.13.12.2
   L-Lysine + O2 → 5-Aminopentanamide + CO2 + H2O + H+  (cytosol)
   Rhea 14601, 14602; KEGG R00449; MetaNetX MNXR101258

2. 5 aminopentanamide amidohydrolase
   5-Aminopentanamide + H2O + H+ → 5-Aminopentanoate + Ammonium  (cytosol)

3. 5-aminopentanoate:2-oxoglutarate aminotransferase, EC 2.6.1.48
   5-Aminopentanoate + 2-Oxoglutarate ⇌ L-Glutamate + 5-Oxopentanoate  (cytosol)
   Rhea 10212, 10213; KEGG R02274; MetaNetX MNXR95904

4. Glutarate-semialdehyde:NAD+ oxidoreductase, EC 1.2.1.20
   H2O + NAD+ + 5-Oxopentanoate ⇌ Glutarate + 2 H+ + NADH  (cytosol)
   Genes: WP_079237623.1 or WP_079238966.1
   Rhea 12064, 12065; KEGG R02401; MetaNetX MNXR102248

5. Glutaryl-CoA synthetase, EC 6.2.1.6
   ATP + CoA + Glutarate → ADP + Glutaryl-CoA mitochondria + Phosphate  (cytosol)
   Rhea 14169, 14170; KEGG R02402; MetaNetX MNXR100212

6. Glutaryl-CoA dehydrogenase (citosol), EC 1.3.8.6, 1.3.99.7
   FAD + H+ + Glutaryl-CoA mitochondria → Crotonoyl-CoA + CO2 + FADH2  (cytosol)
   Genes: WP_079238788.1
   Rhea 13389, 13390; KEGG R02487; MetaNetX MNXR100293

Genes: WP_079238788.1, WP_079237623.1, WP_079238966.1